Organism: Mus musculus
Category: Metabolic
Propagated by homology from PW042775

## Summary
A triglyceride (TG, triacylglycerol, TAG, or triacylglyceride) is an ester derived from glycerol and three fatty acids. Triglycerides are the main constituents of body fat in humans and other animals, as well as vegetable fat. They are also present in the blood to enable the bidirectional transference of adipose fat and blood glucose from the liver, and are a major component of human skin oils. (Wikipedia) De novo biosynthesis of triglycerides is also known as the phosphatidic acid pathway, and it is mainly associated with the liver and adipose tissue. All membrane-localized enzymes are coloured dark green in the image. First, dihydroxyacetone phosphate (or glycerone phosphate) from glycolysis is used by the cytosolic enzyme glycerol-3-phosphate dehydrogenase [NAD(+)] to synthesize sn-glycerol 3-phosphate. Second, the mitochondrial outer membrane enzyme glycerol-3-phosphate acyltransferase esterifies an acyl-group to the sn-1 position of sn-glycerol 3-phosphate to form 1-acyl-sn-glycerol 3-phosphate (lysophosphatidic acid or LPA). The next three steps are localized to the endoplasmic reticulum membrane. The enzyme 1-acyl-sn-glycerol-3-phosphate acyltransferase converts LPA into phosphatidic acid (1,2-diacyl-sn-glycerol 3-phosphate) by esterifying an acyl-group to the sn-2 position of the glycerol backbone. Next, magnesium-dependent phosphatidate phosphatase catalyzes the conversion of phosphatidic acid into diacylglycerol. Last, the enzyme diacylglycerol O-acyltransferase synthesizes triacylglycerol from diacylglycerol and a fatty acyl-CoA.

## Proteins
Glycerol-3-phosphate dehydrogenase [NAD(+)], cytoplasmic (Gpd1, P13707)

## Metabolites
Coenzyme A; DG(i-22:0/21:0/0:0); Dihydroxyacetone phosphate; Glycerol 3-phosphate; Heneicosanoyl-CoA; Hydrogen Ion; Isodocosanoyl-CoA; LysoPA(i-22:0/0:0); NAD; NADH; PA(i-22:0/21:0); Phosphate; TG(i-22:0/21:0/13:0); Tridecanoyl-CoA; Water

## Reactions among these elements
1. Dihydroxyacetone phosphate + NADH => Glycerol 3-phosphate + NAD; catalyst: Glycerol-3-phosphate dehydrogenase [NAD(+)], cytoplasmic (Gpd1)
2. Isodocosanoyl-CoA + Glycerol 3-phosphate => Coenzyme A + LysoPA(i-22:0/0:0); catalyst: Glycerol-3-phosphate acyltransferase (Gpam)
3. LysoPA(i-22:0/0:0) + Heneicosanoyl-CoA => Coenzyme A + PA(i-22:0/21:0); catalyst: 1-Acyl-sn-glycerol-3-phosphate acyltransferase
4. PA(i-22:0/21:0) + Water => DG(i-22:0/21:0/0:0) + Phosphate; catalyst: Phosphatidate phosphatase
5. DG(i-22:0/21:0/0:0) + Tridecanoyl-CoA => TG(i-22:0/21:0/13:0) + Coenzyme A; catalyst: Diacylglycerol O-acyltransferase

Pathway: De Novo Triacylglycerol Biosynthesis TG(i-22:0/21:0/13:0) (PW150603)